# Amino sugar and nucleotide sugar metabolism - Synechococcus sp. CC9311
KEGG pathway syg00520
Organism: Synechococcus sp. CC9311 (Prokaryotes > Bacteria > Cyanobacteriota > Synechococcus)
Derived from the reference map by orthology, which does not show that the pathway is active here.
Class: Metabolism > Glycan biosynthesis and metabolism

[UDP-MurNAc biosynthesis, Fru-6P => UDP-MurNAc (module M00995, complete in this genome)]
1. D-Fructose 6-phosphate => D-Glucosamine 6-phosphate. L-Glutamine + D-Fructose 6-phosphate <=> L-Glutamate + D-Glucosamine 6-phosphate (R00768, EC 2.6.1.16). Catalysed by glutamine---fructose-6-phosphate transaminase (isomerizing): glmS (sync_0134).
2. D-Glucosamine 6-phosphate <=> alpha-D-Glucosamine 1-phosphate. alpha-D-Glucosamine 1-phosphate <=> D-Glucosamine 6-phosphate (R02060, EC 5.4.2.10). Catalysed by phosphoglucosamine mutase: sync_0325.
3. alpha-D-Glucosamine 1-phosphate => N-Acetyl-alpha-D-glucosamine 1-phosphate. Acetyl-CoA + alpha-D-Glucosamine 1-phosphate <=> CoA + N-Acetyl-alpha-D-glucosamine 1-phosphate (R05332, EC 2.3.1.157). Catalysed by bifunctional UDP-N-acetylglucosamine pyrophosphorylase / glucosamine-1-phosphate N-acetyltransferase: sync_1533.
4. N-Acetyl-alpha-D-glucosamine 1-phosphate => UDP-N-acetyl-alpha-D-glucosamine. UTP + N-Acetyl-alpha-D-glucosamine 1-phosphate <=> Diphosphate + UDP-N-acetyl-alpha-D-glucosamine (R00416, EC 2.7.7.23). Catalysed by bifunctional UDP-N-acetylglucosamine pyrophosphorylase / glucosamine-1-phosphate N-acetyltransferase: sync_1533.
5. UDP-N-acetyl-alpha-D-glucosamine => UDP-N-acetyl-3-(1-carboxyvinyl)-D-glucosamine. Phosphoenolpyruvate + UDP-N-acetyl-alpha-D-glucosamine <=> UDP-N-acetyl-3-(1-carboxyvinyl)-D-glucosamine + Orthophosphate (R00660, EC 2.5.1.7). Catalysed by UDP-N-acetylglucosamine 1-carboxyvinyltransferase: murA (sync_0746).
6. UDP-N-acetyl-3-(1-carboxyvinyl)-D-glucosamine => UDP-N-acetylmuramate. UDP-N-acetylmuramate + NAD+ <=> UDP-N-acetyl-3-(1-carboxyvinyl)-D-glucosamine + NADH + H+ (R03191, EC 1.3.1.98). Catalysed by UDP-N-acetylmuramate dehydrogenase: murB (sync_0027). Alternatively: UDP-N-acetylmuramate + NADP+ <=> UDP-N-acetyl-3-(1-carboxyvinyl)-D-glucosamine + NADPH + H+ (R03192, EC 1.3.1.98). Catalysed by UDP-N-acetylmuramate dehydrogenase: murB.

[UDP-Glc biosynthesis, Glc => UDP-Glc (module M00549, complete in this genome)]
1. alpha-D-Glucose => alpha-D-Glucose 6-phosphate. ATP + alpha-D-Glucose <=> ADP + alpha-D-Glucose 6-phosphate (R01786, EC 2.7.1.2). Catalysed by glucokinase: glk (sync_1868); glucokinase: sync_1879.
2. alpha-D-Glucose 6-phosphate <=> D-Glucose 1-phosphate. D-Glucose 1-phosphate <=> alpha-D-Glucose 6-phosphate (R00959, EC 5.4.2.2). Catalysed by phosphoglucomutase: sync_2500.
3. D-Glucose 1-phosphate <=> UDP-glucose. UTP + D-Glucose 1-phosphate <=> Diphosphate + UDP-glucose (R00289, EC 2.7.7.9). Catalysed by UTP---glucose-1-phosphate uridylyltransferase: sync_2617.

[UDP-GlcA/GalA biosynthesis, UDP-Glc => UDP-GlcA => UDP-GalA (module M00999, complete in this genome)]
1. UDP-glucose => UDP-glucuronate. UDP-glucose + H2O + 2 NAD+ <=> UDP-glucuronate + 2 NADH + 2 H+ (R00286, EC 1.1.1.22). Catalysed by UDPglucose 6-dehydrogenase: sync_0233.
2. UDP-glucuronate <=> UDP-D-galacturonate (R01385, EC 5.1.3.6). Catalysed by UDP-glucuronate 4-epimerase: wcaG-3 (sync_0234).

[GDP-Man biosynthesis, Fru-6P => GDP-Man (module M01000, partly present)]
1. D-Fructose 6-phosphate <=> D-Mannose 6-phosphate. D-Mannose 6-phosphate <=> D-Fructose 6-phosphate (R00772, EC 5.3.1.8). Catalysed by mannose-6-phosphate isomerase: sync_1052; mannose-1-phosphate guanylyltransferase / mannose-6-phosphate isomerase: sync_0160.
2. D-Mannose 6-phosphate <=> D-Mannose 1-phosphate. Reaction R01818. No gene is listed for this step.
3. D-Mannose 1-phosphate <=> GDP-mannose. GTP + D-Mannose 1-phosphate <=> Diphosphate + GDP-mannose (R00885, EC 2.7.7.13). Catalysed by mannose-1-phosphate guanylyltransferase: sync_2617; mannose-1-phosphate guanylyltransferase / mannose-6-phosphate isomerase: sync_0160.

[Further reactions]
* 1,6-Anhydro-N-acetyl-beta-muramate => N-Acetylmuramic acid 6-phosphate. ATP + 1,6-Anhydro-N-acetyl-beta-muramate + H2O <=> ADP + N-Acetylmuramic acid 6-phosphate (R12755, EC 2.7.1.170). Catalysed by anhydro-N-acetylmuramic acid kinase: sync_2516.
* UDP-glucuronate => UDP-D-xylose. UDP-glucuronate <=> UDP-D-xylose + CO2 (R01384, EC 4.1.1.35). Catalysed by UDP-glucuronate decarboxylase: rfbB (sync_0159).
* UDP-glucose <=> UDP-alpha-D-galactose (R00291, EC 5.1.3.2). Catalysed by UDP-glucose 4-epimerase: galE (sync_0231).
* D-Glucosamine 6-phosphate => D-Fructose 6-phosphate. D-Glucosamine 6-phosphate + H2O <=> D-Fructose 6-phosphate + Ammonia (R00765, EC 3.5.99.6). Catalysed by glucosamine-6-phosphate deaminase: sync_2246.
* UDP-N-acetyl-alpha-D-glucosamine <=> UDP-N-acetyl-D-mannosamine (R00420, EC 5.1.3.14). Catalysed by UDP-N-acetylglucosamine 2-epimerase (non-hydrolysing): sync_2159.
* N-Acetyl-D-mannosamine 6-phosphate <=> N-Acetyl-D-glucosamine 6-phosphate. N-Acetyl-D-glucosamine 6-phosphate <=> N-Acetyl-D-mannosamine 6-phosphate (R02087, EC 5.1.3.9). Catalysed by N-acylglucosamine-6-phosphate 2-epimerase: sync_2133.
* N-Acetyl-D-glucosamine 6-phosphate => D-Glucosamine 6-phosphate. N-Acetyl-D-glucosamine 6-phosphate + H2O <=> D-Glucosamine 6-phosphate + Acetate (R02059, EC 3.5.1.25). Catalysed by N-acetylglucosamine-6-phosphate deacetylase: sync_2639.
* N-Acetylmuramic acid 6-phosphate <=> N-Acetyl-D-glucosamine 6-phosphate. (R)-Lactate + N-Acetyl-D-glucosamine 6-phosphate <=> N-Acetylmuramic acid 6-phosphate + H2O (R08555, EC 4.2.1.126). Catalysed by N-acetylmuramic acid 6-phosphate etherase: sync_1386.
* alpha-D-Glucose 6-phosphate <=> beta-D-Fructose 6-phosphate (R02740, EC 5.3.1.9). Catalysed by glucose-6-phosphate isomerase: pgi (sync_1376).
* alpha-D-Glucose 6-phosphate <=> D-Fructose 6-phosphate (R13199, EC 5.3.1.9). Catalysed by glucose-6-phosphate isomerase: pgi.
* D-Glucose 1-phosphate <=> ADP-glucose. ATP + D-Glucose 1-phosphate <=> Diphosphate + ADP-glucose (R00948, EC 2.7.7.27). Catalysed by glucose-1-phosphate adenylyltransferase: glgC (sync_1687).
* UDP-glucose => UDP-6-sulfoquinovose. UDP-glucose + Sulfite <=> UDP-6-sulfoquinovose + H2O (R05775, EC 3.13.1.1). Catalysed by UDP-sulfoquinovose synthase: sqdB (sync_0053).
* GDP-L-fucose <=> GDP-4-dehydro-6-deoxy-D-mannose. GDP-L-fucose + NADP+ <=> GDP-4-dehydro-6-deoxy-D-mannose + NADPH + H+ (R05692, EC 1.1.1.271). Catalysed by GDP-L-fucose synthase: wcaG-2 (sync_0145).
* D-Fructose => D-Fructose 6-phosphate. ATP + D-Fructose <=> ADP + D-Fructose 6-phosphate (R00760, EC 2.7.1.4). Catalysed by fructokinase: sync_0103.

[Other genes on the map]
* sync_0169: UDP-N-acetylglucosamine 2-epimerase [K18429; EC 3.2.1.184]
* sync_0174: N-acetylneuraminic acid condensing enzyme [K18430; EC 2.5.1.101]
* neuA-2 (sync_0182): Posttranslational flagellin modification protein B [K18431; EC 2.7.7.82]
* gmd (sync_0146): GDP-mannose 4,6-dehydratase [K01711; EC 4.2.1.47]

[Modules complete in this genome]
* UDP-Glc biosynthesis, Glc => UDP-Glc (M00549)
* UDP-GlcNAc biosynthesis, prokaryotes, Fru-6P => UDP-GlcNAc (M00909)
* UDP-MurNAc biosynthesis, Fru-6P => UDP-MurNAc (M00995)
* UDP-GlcA/GalA biosynthesis, UDP-Glc => UDP-GlcA => UDP-GalA (M00999)
